TRANSPORT, PEROXISOMAL in an organism or community that the file does not name
Subsystem of AUG15_reduced_model_CF_ZeLa_P2_Bio146 (LewisLabUCSD/iCHO3K), a genome-scale metabolic model of an organism or community that the file does not name. It holds 62 reactions and 28 genes.

1. acetoacetate intracellular transport unknown mechanism
   acetoacetate [cytosol] ⇌ acetoacetate [peroxisome]

2. acetaldehyde peroxisomal diffusion
   acetaldehyde [peroxisome] ⇌ acetaldehyde [cytosol]

3. intracellular transport (peroxisome)
   Dihydroxyacetone phosphate acyl ester [cytosol] ⇌ Dihydroxyacetone phosphate acyl ester [peroxisome]

4. ADP transporter, peroxisomal
   adp c10h12n5o10p2 [cytosol] ⇌ adp c10h12n5o10p2 [peroxisome]
   Genes: Slc25a17

5. AMP transporter, peroxisome
   amp c10h12n5o7p [cytosol] ⇌ amp c10h12n5o7p [peroxisome]
   Genes: Slc25a17

6. fatty acid intracellular transport
   atp c10h12n5o13p3 [cytosol] + h2o [cytosol] + arachidyl coenzyme a [cytosol] → proton [cytosol] + phosphate [cytosol] + adp c10h12n5o10p2 [cytosol] + arachidyl coenzyme a [peroxisome]
   Genes: Slc27a1 or Slc27a4 or Cd36

7. fatty acid intracellular transport
   cervonyl coenzyme a [cytosol] ⇌ cervonyl coenzyme a [peroxisome]

8. coenzyme A transport, peroxisomal
   coenzyme a [cytosol] ⇌ coenzyme a [peroxisome]
   Genes: Slc25a17

9. lipid, flip-flop intracellular transport
   3alpha,7alpha-dihydroxy-5beta-cholestanate [mitochondrion] ⇌ 3alpha,7alpha-dihydroxy-5beta-cholestanate [peroxisome]

10. fatty acid intracellular transport
   atp c10h12n5o13p3 [cytosol] + h2o [cytosol] + dihomo-gamma-linolenyl coenzyme a [cytosol] ⇌ proton [cytosol] + phosphate [cytosol] + adp c10h12n5o10p2 [cytosol] + dihomo-gamma-linolenyl coenzyme a [peroxisome]

11. Transport of 13-Docosenoylcoa into Peroxisomes
   atp c10h12n5o13p3 [cytosol] + h2o [cytosol] + Docosenoyl-CoA [cytosol] → proton [cytosol] + phosphate [cytosol] + adp c10h12n5o10p2 [cytosol] + Docosenoyl-CoA [peroxisome]
   Genes: Abcd1 and Abcd2

12. EDRxns038
   (5z,9e,14z)-(8xi,11r,12s)-11,12-epoxy-8-hydroxyicosa-5,9,14-trienoate [peroxisome] ⇌ (5z,9e,14z)-(8xi,11r,12s)-11,12-epoxy-8-hydroxyicosa-5,9,14-trienoate [extracellular space]
   Genes: Slc27a1

13. fatty acid intracellular transport
   atp c10h12n5o13p3 [cytosol] + h2o [cytosol] + eicosatetranoyl coenzyme a [cytosol] → proton [cytosol] + phosphate [cytosol] + adp c10h12n5o10p2 [cytosol] + eicosatetranoyl-coa; (8z,11z,14z,17z)-eicosatetraenoyl-coa [peroxisome]
   Genes: Abcd1 and Abcd2

14. ethanol reversible peroxisomal transport
   ethanol [cytosol] ⇌ ethanol [peroxisome]

15. FADH2 transporter, peroxisomal
   flavin adenine dinucleotide reduced [cytosol] ⇌ flavin adenine dinucleotide reduced [peroxisome]

16. FAD transporter, peroxisomal
   flavin adenine dinucleotide oxidized [cytosol] ⇌ flavin adenine dinucleotide oxidized [peroxisome]
   Genes: Slc25a17

17. lipid, flip-flop intracellular transport
   farnesyl diphosphate [peroxisome] ⇌ farnesyl diphosphate [endoplasmic reticulum]

18. Glycerol phopshate free diffusion
   glycerol 3-phosphate [peroxisome] ⇌ glycerol 3-phosphate [cytosol]

19. hydrogen peroxide peroxisomal transport via diffusion
   hydrogen peroxide [cytosol] ⇌ hydrogen peroxide [peroxisome]

20. fatty acid intracellular transport
   hexacosanoyl coa n c260coa c47h82n7o17p3s [cytosol] ⇌ hexacosanoyl coa n c260coa c47h82n7o17p3s [peroxisome]

21. 7Alpha-Hydroxycholest-4-En-3-One 12Alpha-Hydroxylase
   (25r)-3alpha,7alpha,12alpha-trihydroxy-5beta-cholestan-26-oyl coenzyme a [cytosol] ⇌ 3alpha,7alpha,12alpha-trihydroxy-5beta-cholestanoyl-coa [peroxisome]
   Genes: LOC100770995

22. HMR_3017
   atp c10h12n5o13p3 [cytosol] + h2o [cytosol] + 13z-eicosenoyl coenzyme a [cytosol] → proton [cytosol] + phosphate [cytosol] + adp c10h12n5o10p2 [cytosol] + 13z-eicosenoyl coenzyme a [peroxisome]
   Genes: Idh3g or Pdzd4 or Abcd1 or Slc6a8 or Pnck or Dusp9 or Ssr4 or Srpk3 or Bcap31 or Plxnb3 or L1cam

23. HMR 3023
   17z-hexacosenoyl coenzyme a [cytosol] → 17z-hexacosenoyl coenzyme a [peroxisome]
   Genes: Abcd1

24. hypoxanthine diffusion in peroxisome
   hypoxanthine [cytosol] → hypoxanthine [peroxisome]

25. NADH transporter, peroxisome
   nicotinamide adenine dinucleotide - reduced [cytosol] ⇌ nicotinamide adenine dinucleotide - reduced [peroxisome]
   Genes: Slc25a17

26. NADP transporter, peroxisome
   nicotinamide adenine dinucleotide phosphate [peroxisome] → nicotinamide adenine dinucleotide phosphate [cytosol]

27. transport of NAD into peroxisome
   nicotinamide adenine dinucleotide [peroxisome] ⇌ nicotinamide adenine dinucleotide [cytosol]

28. sodium transport via diffusion (peroxisome)
   sodium [cytosol] ⇌ sodium [peroxisome]
   Genes: Pxmp2 or Pex11a or LOC100771214

29. ammonia peroxisomal transport
   ammonium [cytosol] ⇌ ammonium [peroxisome]
   Genes: Pxmp2 or Pex11a or LOC100771214

30. fatty acid intracellular transport
   atp c10h12n5o13p3 [cytosol] + h2o [cytosol] + 9-octadecenoyl-coa; cis-9-octadecenoyl-coa [cytosol] ⇌ proton [cytosol] + phosphate [cytosol] + adp c10h12n5o10p2 [cytosol] + 9-octadecenoyl coenzyme a [peroxisome]

31. Phosphate transporter, peroxisome
   phosphate [cytosol] ⇌ phosphate [peroxisome]

32. pristcoa peroxisomal transport
   pristanoyl-coa; 2,6,10,14-tetramethylpentadecanoyl-coa [peroxisome] ⇌ pristanoyl-coa; 2,6,10,14-tetramethylpentadecanoyl-coa [cytosol]

33. Sterol carrier protein 2
   phytanoyl-coa(4-) [cytosol] ⇌ phytanoyl-coa(4-) [peroxisome]
   Genes: Scp2

34. Sterol carrier protein 2
   4,8 dimethylnonanoyl-coa [cytosol] ⇌ 4,8 dimethylnonanoyl-coa [peroxisome]
   Genes: Scp2

35. succinate transporter, peroxisome
   succinate [cytosol] ⇌ succinate [peroxisome]

36. SameRxns133
   chloride [peroxisome] ⇌ chloride [extracellular space]

37. fatty acid intracellular transport
   tetracosahexaenoyl coenzyme a [cytosol] ⇌ tetracosahexaenoyl coenzyme a [peroxisome]

38. fatty acid intracellular transport
   tetracosapentaenoyl coenzyme a, n-3 [cytosol] ⇌ tetracosapentaenoyl coenzyme a, n-3 [peroxisome]

39. fatty acid intracellular transport
   tetracosapentaenoyl coenzyme a, n-6 [cytosol] ⇌ tetracosapentaenoyl coenzyme a, n-6 [peroxisome]

40. fatty acid intracellular transport
   tetracosatetraenoyl coenzyme a [cytosol] ⇌ tetracosatetraenoyl coenzyme a [peroxisome]

41. urate export from peroxisome
   urate c5h4n4o3 [peroxisome] → urate c5h4n4o3 [cytosol]

42. Neurotransmitter:Sodium Symporter (NSS) TCDB:2.A.22.3.3
   taurine c2h7no3s [cytosol] → taurine c2h7no3s [peroxisome]
   Genes: Slc6a6

43. MCT 1 Transport reaction
   (r)-mevalonate; 3,5-dihydroxy-3-methylvaleric acid [cytosol] ⇌ (r)-mevalonate; 3,5-dihydroxy-3-methylvaleric acid [peroxisome]
   Genes: Slc16a1

44. Oxoglutarate/isocitrate carrier, mitochondrial
   2-oxoglutarate [cytosol] + isocitrate [mitochondrion] ⇌ 2-oxoglutarate [mitochondrion] + isocitrate [cytosol]
   Genes: Slc25a1

45. Active transport
   2-oxoglutarate [cytosol] + isocitrate [peroxisome] ⇌ isocitrate [cytosol] + 2-oxoglutarate [peroxisome]

46. Free diffusion
   dihydroxyacetone phosphate [cytosol] ⇌ dihydroxyacetone phosphate [peroxisome]

47. ATP-binding Cassette (ABC) TCDB:3.A.1.203.3
   atp c10h12n5o13p3 [cytosol] + h2o [cytosol] + arachidonic acid [cytosol] → proton [cytosol] + phosphate [cytosol] + adp c10h12n5o10p2 [cytosol] + arachidonic acid [peroxisome]
   Genes: Abca1

48. ATP-binding Cassette (ABC) TCDB:3.A.1.203.3
   atp c10h12n5o13p3 [cytosol] + h2o [cytosol] + linoleic coenzyme a [cytosol] → proton [cytosol] + phosphate [cytosol] + adp c10h12n5o10p2 [cytosol] + linoleic coenzyme a [peroxisome]
   Genes: Abcd1

49. Major Facilitator(MFS) TCDB:2.A.1.13.1
   proton [peroxisome] + (s)-lactate [peroxisome] ⇌ proton [cytosol] + (s)-lactate [cytosol]
   Genes: Slc16a1

50. ATP-binding Cassette (ABC) TCDB:3.A.1.203.1
   atp c10h12n5o13p3 [cytosol] + h2o [cytosol] + 3alpha,7alpha,12alpha-trihydroxy-5beta-cholestanoate [cytosol] → proton [cytosol] + phosphate [cytosol] + adp c10h12n5o10p2 [cytosol] + 3alpha,7alpha,12alpha-trihydroxy-5beta-cholestanoate [peroxisome]
   Genes: Abcd3

51. ATP-binding Cassette (ABC) TCDB:3.A.1.203.1
   atp c10h12n5o13p3 [cytosol] + h2o [cytosol] + 3alpha,7alpha-dihydroxy-5beta-cholestanate [cytosol] → proton [cytosol] + phosphate [cytosol] + adp c10h12n5o10p2 [cytosol] + 3alpha,7alpha-dihydroxy-5beta-cholestanate [peroxisome]
   Genes: Abcd3

52. HMR_7596
   o-alkylglycerone phosphate(2-) [cytosol] ⇌ o-alkylglycerone phosphate(2-) [peroxisome]

53. HMR_2575
   5,8,11,14,17-eicosapentenoic acid [cytosol] ⇌ 5,8,11,14,17-eicosapentenoic acid [peroxisome]

54. Transport of Bytyrylcarnitine from Peroxisomes
   butyryl carnitine [peroxisome] ⇌ butyryl carnitine [cytosol]
   Genes: Slc25a20

55. Esterification of Butyrylcoa to Butyrylcarnitine for Transport
   butanoyl-coa + l-carnitine ⇌ coenzyme a + butyryl carnitine  (peroxisome)
   Genes: Crot

56. Esterification of Of Hexanoylcoa for Transport into Cytosol
   l-carnitine + hexanoyl-coa (n-c6:0coa) ⇌ coenzyme a + hexanoyl carnitine  (peroxisome)
   Genes: Crot

57. Transport of Hexanoylcarnitine into Cytosol
   hexanoyl carnitine [peroxisome] ⇌ hexanoyl carnitine [cytosol]
   Genes: Slc25a20

58. carnitine-propcarnitine carrier, peroxisomal
   l-carnitine [cytosol] + propionyl-carnitine [peroxisome] → l-carnitine [peroxisome] + propionyl-carnitine [cytosol]

59. carnitine/acyl carnitine translocase, peroxisome
   l-carnitine [peroxisome] + Malonylcarnitine [cytosol] → l-carnitine [cytosol] + Malonylcarnitine [peroxisome]

60. carnitine/acyl carnitine translocase, peroxisome
   l-carnitine [cytosol] + octanoyl carnitine [peroxisome] → l-carnitine [peroxisome] + octanoyl carnitine [cytosol]
   Genes: Crot

61. carnitine/acyl carnitine translocase, peroxisome
   l-carnitine [cytosol] + linoleyl carnitine [peroxisome] → l-carnitine [peroxisome] + linoleyl carnitine [cytosol]

62. carnitine/acyl carnitine translocase, ER
   l-carnitine [cytosol] + c20:4 carnitine [endoplasmic reticulum] ⇌ l-carnitine [endoplasmic reticulum] + c20:4 carnitine [cytosol]

Genes: Slc25a17, Slc27a1, Slc27a4, Cd36, Slc25a20, Crot, Abcd1, Abcd2, LOC100770995, Idh3g, Pdzd4, Slc6a8, Pnck, Dusp9, Ssr4, Srpk3, Bcap31, Plxnb3, L1cam, Pxmp2, Pex11a, LOC100771214, Scp2, Slc6a6, Slc16a1, Slc25a1, Abca1, Abcd3